Histidine metabolism in an organism or community that the file does not name
Subsystem of SsalmonicidaATCC50377 (maureencarey/paradigm), a genome-scale metabolic model of an organism or community that the file does not name. It holds 4 reactions and 3 genes.
The model file names no subsystems; reactions are grouped by the subsystem or pathway that their identifiers have in BiGG, VMH, KEGG or MetaCyc, so a group may be only a fragment of its pathway.

reaction | equation | compartment | EC | gene rule | PMID
Phosphoribosylpyrophosphate synthetase | ATP + Alpha-D-Ribose 5-phosphate -> AMP + H+ + 5-Phospho-alpha-D-ribose 1-diphosphate | cytoplasm | 2.7.6.1 | SS50377_16829-t26_1-p1 | -
Imidazole acetaldeyde dehydrogenase | H2O + Imidazole-4-acetaldehyde + NAD+ -> 2 H+ + Imidazole-4-acetate + NADH | cytoplasm | 1.2.1.3 | SS50377_17068-t26_1-p1 | -
Histidinol-phosphatase | H2O + L-Histidinol phosphate -> L-Histidinol + Phosphate | cytoplasm | 3.1.3.15 | SS50377_10209 | -
Histidinol-phosphatase, cytosol | H2O + H+ + L-Histidinol phosphate -> L-Histidinol + Phosphate | cytoplasm | 3.1.3.15 | SS50377_10209 | -

Genes: SS50377_16829-t26_1-p1, SS50377_17068-t26_1-p1, SS50377_10209